Streptomycin biosynthesis in Lactiplantibacillus plantarum
Subsystem of Lactobacillus plantarum strain Lp813 (Tjmoutinho/Lactobacillus), a genome-scale metabolic model of Lactiplantibacillus plantarum. It holds 3 reactions and 4 genes.
The model file names no subsystems; reactions are grouped by the subsystem or pathway that their identifiers have in BiGG, VMH, KEGG or MetaCyc, so a group may be only a fragment of its pathway.

1. 1D-myo-Inositol 3-phosphate phosphohydrolase (rxn00883_c), EC 3.1.3.25
   H2O + Inositol 3-phosphate → Phosphate + L-Inositol  (cytosol)
   Genes: 1590_._485_._peg_._230

2. ATP:streptomycin 6-phosphotransferase (rxn01593_c), EC 2.7.1.72
   ATP + Streptomycin ⇌ ADP + Streptomycin 6-phosphate  (cytosol)
   Genes: 1590_._485_._peg_._1599 or 1590_._485_._peg_._346

3. ATP:D-glucose 6-phosphotransferase (rxn00216_c), EC 2.7.1.1, 2.7.1.2
   ATP + D-Glucose ⇌ ADP + H+ + D-glucose-6-phosphate  (cytosol)
   Genes: 1590_._485_._peg_._2034

Genes: 1590_._485_._peg_._230, 1590_._485_._peg_._1599, 1590_._485_._peg_._346, 1590_._485_._peg_._2034